AGORA2 Clostridium bartlettii DSM 16795: Propanoate metabolism
Organism: Clostridium bartlettii DSM 16795
3 reactions and 3 genes.

1. 2-Oxobutanoate formate lyase, EC 2.3.1.54
   2-Oxobutanoate + CoA → Formate + Propanoyl-CoA  (cytosol)
   Genes: 445973.7.peg.1137 or 445973.7.peg.2452

2. Phosphate acetyltransferase, EC 2.3.1.8
   phosphate + Propanoyl-CoA → CoA + Propanoyl phosphate  (cytosol)

3. Propionate kinase, EC 2.7.2.1
   ADP + Propanoyl phosphate ⇌ ATP + Propionate  (cytosol)
   Genes: 445973.7.peg.2147